Burkholderia.gladioli_13_model (LanCong07/maize): Transport, extracellular
Organism: Burkholderia gladioli
12 reactions.
The model file names no subsystems; reactions are grouped by the subsystem or pathway that their identifiers have in BiGG, VMH, KEGG or MetaCyc, so a group may be only a fragment of its pathway.

1. N-acetylneuraminate proton symport (ACNAMt2)
   N-Acetylneuraminate [extracellular space] + H+ [extracellular space] => N-Acetylneuraminate [cytosol] + H+ [cytosol]

2. CO2 transporter via diffusion (CO2t)
   CO2 [extracellular space] <=> CO2 [cytosol]
   Genes: none (spontaneous)

3. H2O transport via diffusion (H2Ot)
   H2O [extracellular space] <=> H2O [cytosol]
   Genes: none (spontaneous)

4. Hypoxanthine reversible transport via proton symport (HXANt2r)
   H+ [extracellular space] + Hypoxanthine [extracellular space] => H+ [cytosol] + Hypoxanthine [cytosol]

5. Nmntp (NMNTP)
   H+ [extracellular space] + NMN [extracellular space] => H+ [cytosol] + NMN [cytosol]

6. L proline reversible transport via proton symport (PROt2r)
   H+ [extracellular space] + L-Proline [extracellular space] => H+ [cytosol] + L-Proline [cytosol]

Boundary reactions, extracellular space, both ways: Glycolaldehyde; L-Glutamine; L-Lysine; O2; Uracil.

Boundary reactions, cytosol, both ways: Glycerol.